Path2Models BMID000000140282: Phenylalanine, tyrosine and tryptophan biosynthesis
Organism: Magnetococcus sp. (strain MC-1)
29 reactions and 20 genes.
The model assigns no subsystems; reactions are grouped by the KEGG pathway of their KEGG reaction, so a group may be only a fragment of its pathway. Arrows are two-way because the pipeline did not curate directions.

1. L-serine hydro-lyase [adding 1-C-(indol-3-yl)glycerol 3-phosphate; L-tryptophan and glyceraldehyde-3-phosphate-forming], EC 4.2.1.20
   H2O + D-glyceraldehyde 3-phosphate + L-tryptophan zwitterion ⇌ L-serine + (1S,2R)-1-C-(indol-3-yl)glycerol 3-phosphate(2-)  (intracellular)
   Genes: Mmc1_0337 or Mmc1_0338 or Mmc1_0346

2. (1S,2R)-1-C-(indol-3-yl)glycerol 3-phosphate D-glyceraldehyde-3-phosphate-lyase, EC 4.1.2.8, 4.2.1.20
   indole + D-glyceraldehyde 3-phosphate ⇌ (1S,2R)-1-C-(indol-3-yl)glycerol 3-phosphate(2-)  (intracellular)
   Genes: Mmc1_0338

3. 1-(2-Carboxyphenylamino)-1-deoxy-D-ribulose-5-phosphate carboxy-lyase(cyclizing), EC 4.1.1.48
   H(+) + 1-(2-carboxylatophenylamino)-1-deoxy-D-ribulose 5-phosphate(3-) ⇌ CO(2) + H2O + (1S,2R)-1-C-(indol-3-yl)glycerol 3-phosphate(2-)  (intracellular)
   Genes: Mmc1_2332

4. prephenate hydro-lyase (decarboxylating; phenylpyruvate-forming), EC 1.3.1.12, 4.2.1.51, 4.2.1.91
   H(+) + prephenate ⇌ CO(2) + H2O + keto-phenylpyruvate  (intracellular)
   Genes: Mmc1_0176 or Mmc1_1881

5. L-arogenate hydro-lyase (decarboxylating; L-phenylalanine-forming), EC 4.2.1.51, 4.2.1.91
   H(+) + L-arogenate(1-) ⇌ CO(2) + H2O + L-phenylalanine  (intracellular)
   Genes: Mmc1_0176 or Mmc1_1881

6. Prephenate:NAD+ oxidoreductase(decarboxylating), EC 1.3.1.12, 1.3.1.43, 1.3.1.52
   prephenate + NAD(+) ⇌ NADH(2-) + CO(2) + 3-(4-hydroxyphenyl)pyruvate  (intracellular)
   Genes: Mmc1_0175

7. L-tyrosine:2-oxoglutarate aminotransferase, EC 2.6.1.1, 2.6.1.5, 2.6.1.57, 2.6.1.9
   2-oxoglutarate + L-tyrosine zwitterion ⇌ 3-(4-hydroxyphenyl)pyruvate + L-glutamate  (intracellular)
   Genes: Mmc1_0698 or Mmc1_3594

8. Prephenate:NADP+ oxidoreductase(decarboxylating), EC 1.3.1.13, 1.3.1.43
   CO(2) + 3-(4-hydroxyphenyl)pyruvate + NADPH ⇌ NADP(+) + prephenate  (intracellular)
   Genes: Mmc1_0175

9. Shikimate:NADP+ 3-oxidoreductase, EC 1.1.1.25, 1.1.1.282
   H(+) + NADPH + 3-Dehydroshikimate ⇌ NADP(+) + shikimate  (intracellular)
   Genes: Mmc1_0022

10. ATP:shikimate 3-phosphotransferase, EC 2.7.1.71
   H(+) + 3-phosphoshikimate + ADP ⇌ ATP + shikimate  (intracellular)
   Genes: Mmc1_0090

11. Shikimate:pyrroloquinoline-quinone 3-oxidoreductase, EC 1.1.5.8, 1.1.99.25
   3-Dehydroshikimate + pyrroloquinoline quinol(3-) ⇌ pyrroloquinoline quinone + shikimate  (intracellular)
   Genes: Mmc1_0022

12. shikimate:NAD+ 3-oxidoreductase, EC 1.1.1.-, 1.1.1.25, 1.1.1.282
   H(+) + NADH(2-) + 3-Dehydroshikimate ⇌ shikimate + NAD(+)  (intracellular)
   Genes: Mmc1_0022

13. L-phenylalanine:NAD+ oxidoreductase (deaminating), EC 1.4.1.20, 1.4.1.9
   H2O + NAD(+) + L-phenylalanine ⇌ H(+) + NADH(2-) + NH4(+) + keto-phenylpyruvate  (intracellular)
   Genes: Mmc1_0698 or Mmc1_3594

14. chorismate pyruvate-lyase (amino-accepting; anthranilate-forming), EC 4.1.3.27
   H(+) + anthranilate + H2O + pyruvate ⇌ NH4(+) + chorismate(2-)  (intracellular)
   Genes: Mmc1_1121 or Mmc1_1122

15. 5-O-(1-Carboxyvinyl)-3-phosphoshikimate phosphate-lyase (chorismate-forming), EC 4.2.3.5
   chorismate(2-) + phosphate ⇌ 5-O-(1-carboxylatovinyl)-3-phosphonatoshikimate  (intracellular)
   Genes: Mmc1_3619

16. Phosphoenolpyruvate:3-phosphoshikimate 5-O-(1-carboxyvinyl)-transferase, EC 2.5.1.19
   3-phosphoshikimate + phosphoenolpyruvate ⇌ 5-O-(1-carboxylatovinyl)-3-phosphonatoshikimate + phosphate  (intracellular)
   Genes: Mmc1_0174

17. Chorismate pyruvate-lyase (amino-accepting), EC 4.1.3.27
   H(+) + anthranilate + pyruvate + L-glutamate ⇌ chorismate(2-) + L-glutamine zwitterion  (intracellular)
   Genes: Mmc1_1121 or Mmc1_1122

18. Chorismate pyruvatemutase, EC 5.4.99.5
   chorismate(2-) ⇌ prephenate  (intracellular)
   Genes: Mmc1_0176

19. L-Phenylalanine:oxygen oxidoreductase (deaminating), EC 1.4.3.2
   H2O + dioxygen + L-phenylalanine ⇌ NH4(+) + keto-phenylpyruvate + hydrogen peroxide  (intracellular)
   Genes: Mmc1_0698 or Mmc1_3594

20. L-Tyrosine:oxygen oxidoreductase (deaminating), EC 1.4.3.2
   H(+) + H2O + dioxygen + L-tyrosine zwitterion ⇌ H(+) + NH4(+) + 3-(4-hydroxyphenyl)pyruvate + hydrogen peroxide  (intracellular)
   Genes: Mmc1_0698 or Mmc1_3594

21. L-tyrosine:pyruvate aminotransferase, EC 2.6.1.58
   pyruvate + L-tyrosine zwitterion ⇌ 3-(4-hydroxyphenyl)pyruvate + L-alanine zwitterion  (intracellular)
   Genes: Mmc1_0698 or Mmc1_3594

22. L-phenylalanine:pyruvate aminotransferase, EC 2.6.1.58
   pyruvate + L-phenylalanine ⇌ keto-phenylpyruvate + L-alanine zwitterion  (intracellular)
   Genes: Mmc1_0698 or Mmc1_3594

23. L-Phenylalanine:2-oxoglutarate aminotransferase, EC 2.6.1.1, 2.6.1.24, 2.6.1.42, 2.6.1.5, 2.6.1.57, 2.6.1.58, 2.6.1.60, 2.6.1.7, 2.6.1.9
   2-oxoglutarate + L-phenylalanine ⇌ keto-phenylpyruvate + L-glutamate  (intracellular)
   Genes: Mmc1_3594 or Mmc1_0698

24. L-serine hydro-lyase (adding indole; L-tryptophan-forming), EC 4.2.1.122, 4.2.1.20
   H2O + L-tryptophan zwitterion ⇌ indole + L-serine  (intracellular)
   Genes: Mmc1_0337 or Mmc1_0346 or Mmc1_0338

25. Phosphoenolpyruvate:D-erythrose-4-phosphate C-(1-carboxyvinyl)transferase (phosphate hydrolysing, 2-carboxy-2-oxoethyl-forming), EC 2.5.1.54, 4.1.2.15
   H2O + D-erythrose 4-phosphate(2-) + phosphoenolpyruvate ⇌ 7-phospho-2-dehydro-3-deoxy-D-arabino-heptonate + phosphate  (intracellular)
   Genes: Mmc1_1410

26. 2-Dehydro-3-deoxy-D-arabino-heptonate 7-phosphate phosphate-lyase (cyclyzing), EC 4.2.3.4, 4.6.1.3
   (-)-3-dehydroquinate + phosphate ⇌ 7-phospho-2-dehydro-3-deoxy-D-arabino-heptonate  (intracellular)
   Genes: Mmc1_2319

27. N-(5-Phospho-D-ribosyl)anthranilate:pyrophosphate phosphoribosyl-transferase, EC 2.4.2.18
   anthranilate + 5-phosphoribosyl diphosphate ⇌ diphosphate(3-) + N-(5-phosphonato-beta-D-ribosyl)anthranilate  (intracellular)
   Genes: Mmc1_1120

28. N-(5-Phospho-beta-D-ribosyl)anthranilate ketol-isomerase, EC 5.3.1.24
   N-(5-phosphonato-beta-D-ribosyl)anthranilate ⇌ 1-(2-carboxylatophenylamino)-1-deoxy-D-ribulose 5-phosphate(3-)  (intracellular)
   Genes: Mmc1_2331

29. 3-Dehydroquinate hydro-lyase, EC 4.2.1.10
   H2O + 3-Dehydroshikimate ⇌ (-)-3-dehydroquinate  (intracellular)
   Genes: Mmc1_0668